Pathway: Metabolic pathways - Sorangium cellulosum So0157-2 (part 8 of 9)
KEGG pathway scu01100
Organism: Sorangium cellulosum So0157-2 (Prokaryotes > Bacteria > Myxococcota > Sorangium)
Projected from a reference pathway through KEGG orthologs, so not all of it need apply to this organism.

Further reactions
* NAD+ <=> Nicotinamide. NAD+ + Histone N6-acetyl-L-lysine + H2O <=> Nicotinamide + Histone-L-lysine + O-Acetyl-ADP-ribose + H+ (R10633, EC 2.3.1.286). Catalysed by NAD-dependent protein deacetylase/lipoamidase sirtuin 4: SCE1572_23240; NAD-dependent protein deacetylase sirtuin 5: SCE1572_04120; NAD-dependent protein deacetylase/lipoamidase: SCE1572_43240.
* NAD+ <=> Nicotinamide. NAD+ + Protein N6-acetyl-L-lysine + H2O <=> Nicotinamide + Protein lysine + O-Acetyl-ADP-ribose + H+ (R10634, EC 2.3.1.286). Catalysed by NAD-dependent protein deacetylase/lipoamidase sirtuin 4: SCE1572_23240; NAD-dependent protein deacetylase sirtuin 5: SCE1572_04120; NAD-dependent protein deacetylase/lipoamidase: SCE1572_43240.
* dGDP <=> dGTP. dGTP + Pyruvate <=> dGDP + Phosphoenolpyruvate (R01858, EC 2.7.1.40). Catalysed by pyruvate kinase: SCE1572_27665, SCE1572_31730.
* dGDP <=> dGMP. ATP + dGMP <=> ADP + dGDP (R02090, EC 2.7.4.8). Catalysed by guanylate kinase: SCE1572_22630.
* dCDP <=> dCMP. ATP + dCMP <=> ADP + dCDP (R01665, EC 2.7.4.25). Catalysed by CMP/dCMP kinase: SCE1572_40475.
* 1,4-beta-D-Mannan <=> D-Mannose. 1,4-beta-D-Mannan + (n-1) H2O <=> n D-Mannose (R01332, EC 3.2.1.78). Catalysed by mannan endo-1,4-beta-mannosidase: SCE1572_48930; mannan endo-1,4-beta-mannosidase: SCE1572_35690.
* L-Alanine <=> Pyruvate. L-Alanine + NAD+ + H2O <=> Pyruvate + Ammonia + NADH + H+ (R00396, EC 1.4.1.1). Catalysed by alanine dehydrogenase: SCE1572_47430; alanine dehydrogenase: SCE1572_33630.
* L-Alanine <=> D-Alanine (R00401, EC 5.1.1.1). Catalysed by alanine racemase: SCE1572_42260.
* Formate <=> CO2. Formate + NAD+ <=> H+ + CO2 + NADH (R00519, EC 1.17.1.9). Catalysed by formate dehydrogenase iron-sulfur subunit: SCE1572_49280.
* N(omega)-Hydroxyarginine <=> Nitric oxide. 2 N(omega)-Hydroxyarginine + Reduced flavodoxin + 2 Oxygen <=> 2 L-Citrulline + 2 Nitric oxide + Oxidized flavodoxin + 2 H2O (R11713, EC 1.14.14.47). Catalysed by nitric-oxide synthase, bacterial: SCE1572_10085.
* 4-Guanidinobutanamide <=> 4-Guanidinobutanoate. 4-Guanidinobutanamide + H2O <=> 4-Guanidinobutanoate + Ammonia (R03180, EC 3.5.1.4). Catalysed by amidase: SCE1572_24055, SCE1572_29850.
* 4-Guanidinobutanoate <=> 4-Aminobutanoate. L-Arginine + 4-Aminobutanoate <=> L-Ornithine + 4-Guanidinobutanoate (R01989, EC 2.1.4.1). Catalysed by glycine amidinotransferase: SCE1572_05025, SCE1572_12210.
* D-Arginine <=> 5-Guanidino-2-oxopentanoate. D-Arginine + H2O + Oxygen <=> 5-Guanidino-2-oxopentanoate + Ammonia + Hydrogen peroxide (R02923, EC 1.4.3.3). Catalysed by D-amino-acid oxidase: SCE1572_32730.
* L-Arginine <=> N(omega)-Hydroxyarginine. 2 L-Arginine + 2 Reduced flavodoxin + 2 Oxygen <=> 2 N(omega)-Hydroxyarginine + 2 Oxidized flavodoxin + 2 H2O (R11712, EC 1.14.14.47). Catalysed by nitric-oxide synthase, bacterial: SCE1572_10085.
* L-Citrulline <=> L-Arginine. 2 L-Arginine + 3 Reduced flavodoxin + 4 Oxygen <=> 2 L-Citrulline + 2 Nitric oxide + 3 Oxidized flavodoxin + 4 H2O (R11711, EC 1.14.14.47). Catalysed by nitric-oxide synthase, bacterial: SCE1572_10085.
* Indole <=> L-Tryptophan. L-Serine + Indole <=> L-Tryptophan + H2O (R00674, EC 4.2.1.20). Catalysed by tryptophan synthase alpha chain: SCE1572_07865, SCE1572_24580; tryptophan synthase beta chain: SCE1572_07860.
* Pyridoxal phosphate <=> Pyridoxamine phosphate. Pyridoxamine phosphate + H2O + Oxygen <=> Pyridoxal phosphate + Ammonia + Hydrogen peroxide (R00277, EC 1.4.3.5). Catalysed by pyridoxamine 5'-phosphate oxidase: SCE1572_30880.
* D-Gluconic acid <=> D-Glucono-1,5-lactone. D-Glucono-1,5-lactone + H2O <=> D-Gluconic acid (R01519, EC 3.1.1.17). Catalysed by gluconolactonase: SCE1572_20430, SCE1572_35875, SCE1572_47095.
* D-Glucono-1,5-lactone <=> beta-D-Glucose. beta-D-Glucose + NAD+ <=> D-Glucono-1,5-lactone + NADH + H+ (R01520, EC 1.1.1.47). Catalysed by glucose 1-dehydrogenase: SCE1572_43230.
* D-Glucono-1,5-lactone <=> beta-D-Glucose. beta-D-Glucose + NADP+ <=> D-Glucono-1,5-lactone + NADPH + H+ (R01521, EC 1.1.1.47). Catalysed by glucose 1-dehydrogenase: SCE1572_43230.
* D-Glucono-1,5-lactone <=> D-Glucose. D-Glucose + Ubiquinone <=> D-Glucono-1,5-lactone + Ubiquinol (R06620, EC 1.1.5.2). Catalysed by quinoprotein glucose dehydrogenase: SCE1572_05425.
* D-Gluconic acid <=> 6-Phospho-D-gluconate. ATP + D-Gluconic acid <=> ADP + 6-Phospho-D-gluconate (R01737, EC 2.7.1.12). Catalysed by gluconokinase: SCE1572_08665.
* 2-Dehydro-3-deoxy-D-gluconate <=> (4S)-4,6-Dihydroxy-2,5-dioxohexanoate. 2-Dehydro-3-deoxy-D-gluconate + NAD+ <=> (4S)-4,6-Dihydroxy-2,5-dioxohexanoate + NADH + H+ (R01542, EC 1.1.1.127). Catalysed by 2-dehydro-3-deoxy-D-gluconate 5-dehydrogenase: SCE1572_20570.
* O-Phospho-L-serine <=> L-Cysteine. O-Phospho-L-serine + Hydrogen sulfide <=> L-Cysteine + Orthophosphate (R07274, EC 2.5.1.47). Catalysed by cysteine synthase: SCE1572_21340, SCE1572_28610, SCE1572_34205, SCE1572_36910, SCE1572_42875.
* Thiamine <=> 5-(2-Hydroxyethyl)-4-methylthiazole. Thiamine + Pyridine <=> Heteropyrithiamine + 5-(2-Hydroxyethyl)-4-methylthiazole (R02863, EC 2.5.1.2). Catalysed by thiamine pyridinylase: SCE1572_16110.
* Tryptamine <=> Indole-3-acetaldehyde. Tryptamine + H2O + Oxygen <=> Indole-3-acetaldehyde + Ammonia + Hydrogen peroxide (R02173, EC 1.4.3.4). Catalysed by monoamine oxidase: SCE1572_13710.
* Thymine <=> Thymidine. Thymidine + Orthophosphate <=> Thymine + 2-Deoxy-D-ribose 1-phosphate (R01570, EC 2.4.2.2). Catalysed by purine/pyrimidine-nucleoside phosphorylase: SCE1572_28830.
* dTTP <=> dTMP. dTTP + H2O <=> dTMP + Diphosphate (R11323, EC 3.6.1.9, 3.6.1.-). Catalysed by nucleoside triphosphate diphosphatase: SCE1572_28640; nucleoside triphosphate pyrophosphatase: SCE1572_35340.
* Thymidine <=> dTMP. dTMP + H2O <=> Thymidine + Orthophosphate (R01569, EC 3.1.3.5). Catalysed by 5'-nucleotidase: SCE1572_50500; 5'/3'-nucleotidase: SCE1572_18135; 5'-nucleotidase / UDP-sugar diphosphatase: SCE1572_34230, SCE1572_51275.
* 7,8-Diaminononanoate <=> 8-Amino-7-(carboxyamino)nonanoate. 7,8-Diaminononanoate + CO2 <=> 8-Amino-7-(carboxyamino)nonanoate (R12933, EC 6.3.3.3). Catalysed by dethiobiotin synthetase: SCE1572_47470.
* 3-Hydroxypimeloyl-CoA <=> 3-Oxopimeloyl-CoA. 3-Hydroxypimeloyl-CoA + NAD+ <=> 3-Oxopimeloyl-CoA + NADH + H+ (R05305, EC 1.1.1.35). Catalysed by 3-hydroxyacyl-CoA dehydrogenase / enoyl-CoA hydratase / 3-hydroxybutyryl-CoA epimerase: fadJ; 3-hydroxyacyl-CoA dehydrogenase: SCE1572_43695.
* 3-Oxopimeloyl-CoA <=> Glutaryl-CoA. 3-Oxopimeloyl-CoA + CoA <=> Glutaryl-CoA + Acetyl-CoA (R05586, EC 2.3.1.16). Catalysed by acetyl-CoA acyltransferase: fadI, SCE1572_43690.
* Biotin <=> Biotinyl-5'-AMP. ATP + Biotin <=> Diphosphate + Biotinyl-5'-AMP (R01074, EC 6.3.4.15). Catalysed by BirA family transcriptional regulator, biotin operon repressor / biotin---[acetyl-CoA-carboxylase] ligase: SCE1572_15420.
* Biotinyl-5'-AMP <=> Holo-[carboxylase]. Biotinyl-5'-AMP + Apo-[carboxylase] <=> AMP + Holo-[carboxylase] (R05145, EC 6.3.4.15). Catalysed by BirA family transcriptional regulator, biotin operon repressor / biotin---[acetyl-CoA-carboxylase] ligase: SCE1572_15420.
* (S)-Ureidoglycolate <=> Urea. (S)-Ureidoglycolate <=> Glyoxylate + Urea (R00776, EC 4.3.2.3). Catalysed by ureidoglycolate lyase: SCE1572_02845.
* Urea <=> Urea-1-carboxylate. ATP + Urea + HCO3- <=> ADP + Orthophosphate + Urea-1-carboxylate (R00774, EC 6.3.4.6). Catalysed by urea/guanidine carboxylase: SCE1572_29580.
* Urea <=> HCO3-. Urea + 2 H2O <=> HCO3- + 2 Ammonia (R13420, EC 3.5.1.5). Catalysed by urease subunit alpha: ureC (SCE1572_13925).
* HCO3- <=> CO2. HCO3- + H+ <=> CO2 + H2O (R10092, EC 4.2.1.1). Catalysed by carbonic anhydrase: SCE1572_08930, SCE1572_22095, SCE1572_27740, SCE1572_27880, SCE1572_40525.
* Starch <=> alpha-D-Glucose. Starch + H2O <=> D-Glucose + Starch (R01790, EC 3.2.1.3). Catalysed by glucoamylase: SCE1572_24265.
* Starch <=> Dextrin. Starch <=> Dextrin + Maltose (R02112, EC 3.2.1.1, 3.2.1.133). Catalysed by cyclomaltodextrinase / maltogenic alpha-amylase / neopullulanase: SCE1572_18475; maltose alpha-D-glucosyltransferase / alpha-amylase: SCE1572_02785.
* Cyclomaltodextrin <=> Maltodextrin. Cyclomaltodextrin + H2O <=> Maltodextrin (R03122, EC 3.2.1.54). Catalysed by cyclomaltodextrinase / maltogenic alpha-amylase / neopullulanase: SCE1572_18475.
* Maltodextrin <=> Maltose. Maltodextrin + H2O <=> Maltose (R11262, EC 3.2.1.1, 3.2.1.133). Catalysed by cyclomaltodextrinase / maltogenic alpha-amylase / neopullulanase: SCE1572_18475; maltose alpha-D-glucosyltransferase / alpha-amylase: SCE1572_02785.
* Maltose <=> D-Glucose. Maltose + H2O <=> 2 D-Glucose (R00028, EC 3.2.1.20). Catalysed by alpha-glucosidase: SCE1572_02030, SCE1572_11660, SCE1572_20950.
* Maltose <=> alpha,alpha-Trehalose (R01557, EC 5.4.99.16). Catalysed by maltose alpha-D-glucosyltransferase / alpha-amylase: SCE1572_02785.
* Maltose <=> D-Glucose. Amylose + n D-Glucose <=> n Maltose (R05196, EC 2.4.1.25). Catalysed by 4-alpha-glucanotransferase: SCE1572_14365.
* 6-Pyruvoyltetrahydropterin <=> 6-Lactoyl-5,6,7,8-tetrahydropterin. 6-Lactoyl-5,6,7,8-tetrahydropterin + NADP+ <=> 6-Pyruvoyltetrahydropterin + NADPH + H+ (R04285, EC 1.1.1.184). Catalysed by carbonyl reductase 1: SCE1572_17400, SCE1572_20305.
* 7,8-Dihydrobiopterin <=> Sepiapterin. 7,8-Dihydrobiopterin + NADP+ <=> Sepiapterin + NADPH + H+ (R02975, EC 1.1.1.184). Catalysed by carbonyl reductase 1: SCE1572_17400, SCE1572_20305.
* 7,8-Dihydrobiopterin <=> Biopterin. 7,8-Dihydrobiopterin + NADP+ <=> Biopterin + NADPH + H+ (R12644, EC 1.5.1.33). Catalysed by pteridine reductase: SCE1572_49760.
* Tetrahydrobiopterin <=> Biopterin. Tetrahydrobiopterin + 2 NADP+ <=> Biopterin + 2 NADPH + 2 H+ (R01812, EC 1.5.1.33). Catalysed by pteridine reductase: SCE1572_49760.
* 4a-Hydroxytetrahydrobiopterin <=> Dihydrobiopterin. 4a-Hydroxytetrahydrobiopterin <=> Dihydrobiopterin + H2O (R04734, EC 4.2.1.96). Catalysed by 4a-hydroxytetrahydrobiopterin dehydratase: SCE1572_10670.
* Tetrahydrobiopterin <=> 7,8-Dihydrobiopterin. Tetrahydrobiopterin + NADP+ <=> 7,8-Dihydrobiopterin + NADPH + H+ (R11765, EC 1.5.1.33). Catalysed by pteridine reductase: SCE1572_49760.
* O-Acetyl-L-serine <=> S-Sulfo-L-cysteine. O-Acetyl-L-serine + Thiosulfate <=> S-Sulfo-L-cysteine + Acetate (R03132, EC 2.5.1.144). Catalysed by S-sulfo-L-cysteine synthase (O-acetyl-L-serine-dependent): SCE1572_34180.
* Naringenin <=> Naringenin 7-O-beta-D-glucoside. Naringenin 7-O-beta-D-glucoside + H2O <=> Naringenin + beta-D-Glucose (R13081, EC 3.2.1.21). Catalysed by beta-glucosidase: SCE1572_13310, SCE1572_15600, SCE1572_31615, SCE1572_40565, SCE1572_43480; beta-glucosidase: SCE1572_20985, SCE1572_25345, SCE1572_25980, SCE1572_31960, SCE1572_44285.
* Tyramine <=> 4-Hydroxyphenylacetaldehyde. Tyramine + H2O + Oxygen <=> 4-Hydroxyphenylacetaldehyde + Ammonia + Hydrogen peroxide (R02382, EC 1.4.3.4). Catalysed by monoamine oxidase: SCE1572_13710.
* 3,4-Dihydroanhydrorhodovibrin <=> 3',4'-Dihydrorhodovibrin. 3,4-Dihydroanhydrorhodovibrin + H2O <=> 3',4'-Dihydrorhodovibrin (R07528, EC 4.2.1.131). Catalysed by carotenoid 1,2-hydratase: SCE1572_04050.
* (S)-4-Hydroxymandelonitrile <=> Dhurrin. Dhurrin + H2O <=> (S)-4-Hydroxymandelonitrile + beta-D-Glucose (R10035, EC 3.2.1.21). Catalysed by beta-glucosidase: SCE1572_13310, SCE1572_15600, SCE1572_31615, SCE1572_40565, SCE1572_43480; beta-glucosidase: SCE1572_20985, SCE1572_25345, SCE1572_25980, SCE1572_31960, SCE1572_44285.
* N-Acylsphingosine <=> Glucosylceramide. Glucosylceramide + H2O <=> D-Glucose + N-Acylsphingosine (R01498, EC 3.2.1.45). Catalysed by glucosylceramidase: SCE1572_39610.
* Reduced FMN <=> FMN. Reduced FMN + NADP+ <=> FMN + NADPH + H+ (R05706, EC 1.5.1.38). Catalysed by FMN reductase: SCE1572_14315.
* Reduced FMN <=> Dimethylbenzimidazole. Reduced FMN + Oxygen <=> Dimethylbenzimidazole + D-Erythrose 4-phosphate + H2O (R09083, EC 1.13.11.79). Catalysed by 5,6-dimethylbenzimidazole synthase: SCE1572_32725.
* L-Ribulose 5-phosphate <=> L-Ribulose. ATP + L-Ribulose <=> ADP + L-Ribulose 5-phosphate (R02439, EC 2.7.1.16). Catalysed by L-ribulokinase: SCE1572_11990.
* S-(Hydroxymethyl)glutathione <=> S-Formylglutathione. S-(Hydroxymethyl)glutathione + NAD+ <=> S-Formylglutathione + NADH + H+ (R06983, EC 1.1.1.284). Catalysed by S-(hydroxymethyl)glutathione dehydrogenase / alcohol dehydrogenase: SCE1572_03395, SCE1572_17030, SCE1572_42825.
* Molybdoenzyme molybdenum cofactor <=> Guanylyl molybdenum cofactor. Molybdoenzyme molybdenum cofactor + GTP <=> Guanylyl molybdenum cofactor + Diphosphate (R11581, EC 2.7.7.77). Catalysed by molybdenum cofactor guanylyltransferase: SCE1572_52600.
* Molybdoenzyme molybdenum cofactor <=> Cytidylyl molybdenum cofactor. Molybdoenzyme molybdenum cofactor + CTP <=> Cytidylyl molybdenum cofactor + Diphosphate (R11582, EC 2.7.7.76). Catalysed by molybdenum cofactor cytidylyltransferase: SCE1572_35140.
* Dopamine <=> 3,4-Dihydroxyphenylacetaldehyde. Dopamine + H2O + Oxygen <=> 3,4-Dihydroxyphenylacetaldehyde + Ammonia + Hydrogen peroxide (R04300, EC 1.4.3.4). Catalysed by monoamine oxidase: SCE1572_13710.
* 3-Methoxytyramine <=> 3-Methoxy-4-hydroxyphenylacetaldehyde. 3-Methoxytyramine + H2O + Oxygen <=> 3-Methoxy-4-hydroxyphenylacetaldehyde + Hydrogen peroxide + Ammonia (R04890, EC 1.4.3.4). Catalysed by monoamine oxidase: SCE1572_13710.
* 5-Oxoproline <=> L-Glutamate. ATP + 5-Oxoproline + 2 H2O <=> ADP + Orthophosphate + L-Glutamate (R00251, EC 3.5.2.9). Catalysed by 5-oxoprolinase (ATP-hydrolysing): SCE1572_24420.
* Propanoate <=> Propanoyl-CoA. ATP + Propanoate + CoA <=> AMP + Diphosphate + Propanoyl-CoA (R00925, EC 6.2.1.1). Catalysed by acetyl-CoA synthetase: SCE1572_36850, SCE1572_45555.
* D-Tagatose 6-phosphate <=> D-Tagatose 1,6-bisphosphate. D-Tagatose 6-phosphate + ATP <=> D-Tagatose 1,6-bisphosphate + ADP (R03236, EC 2.7.1.11). Catalysed by 6-phosphofructokinase 1: SCE1572_13120; ATP-dependent phosphofructokinase / diphosphate-dependent phosphofructokinase: SCE1572_34905.
* D-Tagatose 6-phosphate <=> D-Tagatose 1,6-bisphosphate. CTP + D-Tagatose 6-phosphate <=> CDP + D-Tagatose 1,6-bisphosphate (R03237, EC 2.7.1.11). Catalysed by 6-phosphofructokinase 1: SCE1572_13120.
* D-Tagatose 6-phosphate <=> D-Tagatose 1,6-bisphosphate. UTP + D-Tagatose 6-phosphate <=> UDP + D-Tagatose 1,6-bisphosphate (R03238, EC 2.7.1.11). Catalysed by 6-phosphofructokinase 1: SCE1572_13120.
* D-Tagatose 6-phosphate <=> D-Tagatose 1,6-bisphosphate. ITP + D-Tagatose 6-phosphate <=> IDP + D-Tagatose 1,6-bisphosphate (R03239, EC 2.7.1.11). Catalysed by 6-phosphofructokinase 1: SCE1572_13120.
* myo-Inositol 4-phosphate <=> myo-Inositol. myo-Inositol 4-phosphate + H2O <=> myo-Inositol + Orthophosphate (R01186, EC 3.1.3.25). Catalysed by myo-inositol-1(or 4)-monophosphatase: SCE1572_05270, SCE1572_44105.
* Glycerone <=> Glycerone phosphate. Phosphoenolpyruvate + Glycerone <=> Pyruvate + Glycerone phosphate (R01012, EC 2.7.1.121). Catalysed by phosphoenolpyruvate---glycerone phosphotransferase subunit DhaK: SCE1572_14965; phosphoenolpyruvate---glycerone phosphotransferase subunit DhaL: SCE1572_14960.
* 4-Aminobutyraldehyde <=> 4-Aminobutanoate. 4-Aminobutyraldehyde + NADP+ + H2O <=> 4-Aminobutanoate + NADPH + H+ (R01986, EC 1.2.1.3). Catalysed by aldehyde dehydrogenase (NAD+): SCE1572_30430.
* 4-Aminobutyraldehyde <=> 4-Aminobutanoate. 4-Aminobutyraldehyde + NAD+ + H2O <=> 4-Aminobutanoate + NADH + H+ (R02549, EC 1.2.1.3). Catalysed by aldehyde dehydrogenase (NAD+): SCE1572_30430.
* Putrescine <=> N-Acetylputrescine. Acetyl-CoA + Putrescine <=> CoA + N-Acetylputrescine (R01154, EC 2.3.1.57). Catalysed by diamine N-acetyltransferase: SCE1572_13655.
* L-Noradrenaline <=> 3,4-Dihydroxymandelaldehyde. L-Noradrenaline + H2O + Oxygen <=> 3,4-Dihydroxymandelaldehyde + Ammonia + Hydrogen peroxide (R02532, EC 1.4.3.4). Catalysed by monoamine oxidase: SCE1572_13710.
* 3,4-Dihydroxymandelaldehyde <=> L-Adrenaline. L-Adrenaline + H2O + Oxygen <=> 3,4-Dihydroxymandelaldehyde + Methylamine + Hydrogen peroxide (R02919, EC 1.4.3.4). Catalysed by monoamine oxidase: SCE1572_13710.
* L-Metanephrine <=> 3-Methoxy-4-hydroxyphenylglycolaldehyde. L-Metanephrine + H2O + Oxygen <=> 3-Methoxy-4-hydroxyphenylglycolaldehyde + Hydrogen peroxide + Methylamine (R04894, EC 1.4.3.4). Catalysed by monoamine oxidase: SCE1572_13710.
* 3,4-Dihydroxymandelaldehyde <=> 3,4-Dihydroxyphenylethyleneglycol. 3,4-Dihydroxyphenylethyleneglycol + NAD+ <=> 3,4-Dihydroxymandelaldehyde + NADH + H+ (R04880, EC 1.1.1.1). Catalysed by S-(hydroxymethyl)glutathione dehydrogenase / alcohol dehydrogenase: SCE1572_03395, SCE1572_17030, SCE1572_42825.
* L-Normetanephrine <=> 3-Methoxy-4-hydroxyphenylglycolaldehyde. L-Normetanephrine + H2O + Oxygen <=> 3-Methoxy-4-hydroxyphenylglycolaldehyde + Ammonia + Hydrogen peroxide (R04893, EC 1.4.3.4). Catalysed by monoamine oxidase: SCE1572_13710.
* Creatinine <=> Creatine. Creatinine + H2O <=> Creatine (R01884, EC 3.5.2.10). Catalysed by creatinine amidohydrolase: SCE1572_12165.
* N-Methylhydantoin <=> N-Carbamoylsarcosine. ATP + N-Methylhydantoin + 2 H2O <=> ADP + Orthophosphate + N-Carbamoylsarcosine (R03187, EC 3.5.2.14). Catalysed by N-methylhydantoinase A: SCE1572_15690; N-methylhydantoinase B: SCE1572_15685.
* L-Glutamate 5-semialdehyde <=> L-Glutamate. L-Glutamate 5-semialdehyde + NAD+ + H2O <=> L-Glutamate + NADH + H+ (R00245, EC 1.2.1.88). Catalysed by 1-pyrroline-5-carboxylate dehydrogenase: SCE1572_27230.
* 3'-Phosphoadenylyl sulfate <=> Adenylyl sulfate. 3'-Phosphoadenylyl sulfate + H2O <=> Adenylyl sulfate + Orthophosphate (R00508, EC 3.1.3.7). Catalysed by 3'(2'), 5'-bisphosphate nucleotidase: SCE1572_04510.
* D-Galactose <=> D-Tagatose (R13545, EC 5.3.1.4). Catalysed by L-arabinose isomerase: SCE1572_11995.
* UDP-L-arabinose <=> UDP-L-arabinofuranose (R09009, EC 5.4.99.9). Catalysed by UDP-galactopyranose mutase: SCE1572_30290, SCE1572_38580.
* Arabinan <=> L-Arabinose. Arabinan + H2O <=> Arabinan + L-Arabinose (R01762, EC 3.2.1.55). Catalysed by arabinoxylan arabinofuranohydrolase: SCE1572_11930, SCE1572_11985, SCE1572_16100.
* sn-Glycerol 3-phosphate <=> Glycerone phosphate. sn-Glycerol 3-phosphate + NAD+ <=> Glycerone phosphate + NADH + H+ (R00842, EC 1.1.1.94). Catalysed by glycerol-3-phosphate dehydrogenase (NAD(P)+): SCE1572_42380, SCE1572_45950.
* sn-Glycerol 3-phosphate <=> Glycerone phosphate. sn-Glycerol 3-phosphate + NADP+ <=> Glycerone phosphate + NADPH + H+ (R00844, EC 1.1.1.94). Catalysed by glycerol-3-phosphate dehydrogenase (NAD(P)+): SCE1572_42380, SCE1572_45950.
* sn-Glycerol 3-phosphate <=> Glycerone phosphate. sn-Glycerol 3-phosphate + FAD <=> Glycerone phosphate + FADH2 (R00848, EC 1.1.5.3). Catalysed by glycerol-3-phosphate dehydrogenase: SCE1572_08505, SCE1572_49820; glycerol-3-phosphate dehydrogenase subunit B: SCE1572_49815; glycerol-3-phosphate dehydrogenase subunit C: SCE1572_10940.
* sn-Glycerol 3-phosphate <=> 1-Acyl-sn-glycerol 3-phosphate. Acyl phosphate + sn-Glycerol 3-phosphate <=> 1-Acyl-sn-glycerol 3-phosphate + Orthophosphate (R12241, EC 2.3.1.275). Catalysed by acyl phosphate:glycerol-3-phosphate acyltransferase: SCE1572_33335.
* Acylglycerone phosphate <=> O-Alkylglycerone phosphate. Acylglycerone phosphate + Long-chain alcohol <=> O-Alkylglycerone phosphate + Long-chain acid anion (R04311, EC 2.5.1.26). Catalysed by alkyldihydroxyacetonephosphate synthase: SCE1572_51320.
* 1,2-Diacyl-sn-glycerol <=> 1,2-Diacyl-3-alpha-D-glucosyl-sn-glycerol. UDP-glucose + 1,2-Diacyl-sn-glycerol <=> UDP + 1,2-Diacyl-3-alpha-D-glucosyl-sn-glycerol (R10850, EC 2.4.1.337). Catalysed by 1,2-diacylglycerol 3-alpha-glucosyltransferase: SCE1572_07380.
* N-Acetyl-D-glucosamine 6-phosphate <=> D-Glucosamine 6-phosphate. N-Acetyl-D-glucosamine 6-phosphate + H2O <=> D-Glucosamine 6-phosphate + Acetate (R02059, EC 3.5.1.25). Catalysed by N-acetylglucosamine-6-phosphate deacetylase: SCE1572_16150.
* cis-4-Hydroxy-D-proline <=> 1-Pyrroline-4-hydroxy-2-carboxylate. cis-4-Hydroxy-D-proline + Oxygen <=> 1-Pyrroline-4-hydroxy-2-carboxylate + Hydrogen peroxide (R04221, EC 1.4.3.3). Catalysed by D-amino-acid oxidase: SCE1572_32730.
* 3-(Methylthio)propanoate <=> 1,2-Dihydroxy-5-(methylthio)pent-1-en-3-one. 1,2-Dihydroxy-5-(methylthio)pent-1-en-3-one + Oxygen <=> 3-(Methylthio)propanoate + Formate + CO (R07363, EC 1.13.11.53). Catalysed by 1,2-dihydroxy-3-keto-5-methylthiopentene dioxygenase: SCE1572_09820, SCE1572_50320, SCE1572_51125.
* Globotriaosylceramide <=> Globoside. H2O + Globoside <=> N-Acetyl-D-galactosamine + Globotriaosylceramide (R05963, EC 3.2.1.52). Catalysed by hexosaminidase: SCE1572_16160.
* GM3 <=> GM2. GM2 + H2O <=> GM3 + N-Acetyl-D-galactosamine (R06004, EC 3.2.1.52). Catalysed by hexosaminidase: SCE1572_16160.
* Pectate <=> 4-(4-Deoxy-alpha-D-gluc-4-enuronosyl)-D-galacturonate. Pectate <=> 4-(4-Deoxy-alpha-D-gluc-4-enuronosyl)-D-galacturonate + Pectate (R02361, EC 4.2.2.2). Catalysed by pectate lyase: SCE1572_20595, SCE1572_34520, SCE1572_34750, SCE1572_35670; pectate lyase C: SCE1572_29890, SCE1572_50445.
* 5-Dehydro-4-deoxy-D-glucuronate <=> (4S)-4,6-Dihydroxy-2,5-dioxohexanoate (R04383, EC 5.3.1.17). Catalysed by 4-deoxy-L-threo-5-hexosulose-uronate ketol-isomerase: SCE1572_43470.
* 4-Deoxy-L-threo-hex-4-enopyranuronate <=> 5-Dehydro-4-deoxy-D-glucuronate (R13196, EC 4.2.99.25). Catalysed by unsaturated pyranuronate lyase: SCE1572_20585.
* Phosphatidylethanolamine <=> Phosphatidate. Phosphatidylethanolamine + H2O <=> Ethanolamine + Phosphatidate (R02051, EC 3.1.4.4). Catalysed by phospholipase D1/2: SCE1572_33540.
* Ethanolamine <=> Acetaldehyde. Ethanolamine <=> Acetaldehyde + Ammonia (R00749, EC 4.3.1.7). Catalysed by ethanolamine ammonia-lyase small subunit: SCE1572_28805.
* CDP-diacylglycerol <=> Phosphatidylglycerophosphate. CDP-diacylglycerol + sn-Glycerol 3-phosphate <=> CMP + Phosphatidylglycerophosphate (R01801, EC 2.7.8.5). Catalysed by CDP-diacylglycerol---glycerol-3-phosphate 3-phosphatidyltransferase: SCE1572_07740, SCE1572_17265.
* Cardiolipin <=> Phosphatidylglycerol. 2 Phosphatidylglycerol <=> Cardiolipin + Glycerol (R07390, EC 2.7.8.-). Catalysed by cardiolipin synthase A/B: SCE1572_29670, SCE1572_31000, SCE1572_38595.
* D-Glucose 6-phosphate <=> D-Glucose. ATP + D-Glucose <=> ADP + D-Glucose 6-phosphate (R00299, EC 2.7.1.1, 2.7.1.2). Catalysed by hexokinase: SCE1572_35830; glucokinase: SCE1572_26300.
* D-Glucose 6-phosphate <=> D-Fructose 6-phosphate (R00771, EC 5.3.1.9). Catalysed by glucose-6-phosphate isomerase: pgi.
* D-Glucose 6-phosphate <=> 1D-myo-Inositol 3-phosphate (R07324, EC 5.5.1.4). Catalysed by myo-inositol-1-phosphate synthase: SCE1572_11240, SCE1572_39760.
* D-Ornithine <=> 5-Amino-2-oxopentanoic acid. D-Ornithine + H2O + Oxygen <=> 5-Amino-2-oxopentanoic acid + Ammonia + Hydrogen peroxide (R02457, EC 1.4.3.3). Catalysed by D-amino-acid oxidase: SCE1572_32730.
* Lactosylceramide sulfate <=> Gangliotriaosylceramide-II3 sulfate. Gangliotriaosylceramide-II3 sulfate + H2O <=> Lactosylceramide sulfate + N-Acetyl-D-galactosamine (R12963, EC 3.2.1.52). Catalysed by hexosaminidase: SCE1572_16160.
* Glutathione <=> Cys-Gly. Glutathione + H2O <=> Cys-Gly + L-Glutamate (R00494, EC 3.4.19.13). Catalysed by gamma-glutamyltranspeptidase / glutathione hydrolase: SCE1572_48375, SCE1572_48815, SCE1572_49580.
* Cys-Gly <=> Glycine + L-Cysteine. Cys-Gly + H2O <=> L-Cysteine + Glycine (R00899, EC 3.4.11.1, 3.4.11.2). Catalysed by leucyl aminopeptidase: SCE1572_15440, SCE1572_17035; aminopeptidase N: SCE1572_13740, SCE1572_26440, SCE1572_46520.
* Glutathione <=> (5-L-Glutamyl)-L-amino acid. Glutathione + L-Amino acid <=> Cys-Gly + (5-L-Glutamyl)-L-amino acid (R01262, EC 2.3.2.2). Catalysed by gamma-glutamyltranspeptidase / glutathione hydrolase: SCE1572_48375, SCE1572_48815, SCE1572_49580.
* Glutathione <=> R-S-Glutathione. RX + Glutathione <=> Halide + R-S-Glutathione (R03522, EC 2.5.1.18). Catalysed by glutathione S-transferase: SCE1572_01040, SCE1572_01050, SCE1572_01285, SCE1572_01575, SCE1572_01700, SCE1572_04145, SCE1572_08055, SCE1572_09840, SCE1572_09935, SCE1572_14390, SCE1572_17575, SCE1572_18545, SCE1572_22240, SCE1572_24090, SCE1572_28375, SCE1572_28970, SCE1572_29870, SCE1572_30180, SCE1572_30920, SCE1572_31270, SCE1572_31900, SCE1572_32740, SCE1572_34985, SCE1572_38645, SCE1572_40915, SCE1572_44560.
* R-S-Glutathione <=> R-S-Cysteinylglycine. R-S-Glutathione + H2O <=> R-S-Cysteinylglycine + L-Glutamate (R03916, EC 2.3.2.2). Catalysed by gamma-glutamyltranspeptidase / glutathione hydrolase: SCE1572_48375, SCE1572_48815, SCE1572_49580.
* R-S-Cysteinylglycine <=> S-Substituted L-cysteine. R-S-Cysteinylglycine + H2O <=> S-Substituted L-cysteine + Glycine (R04951, EC 3.4.11.1, 3.4.11.2). Catalysed by leucyl aminopeptidase: SCE1572_15440, SCE1572_17035; aminopeptidase N: SCE1572_13740, SCE1572_26440, SCE1572_46520.
* Glutathione disulfide <=> Glutathione. 2 Glutathione + NADP+ <=> Glutathione disulfide + NADPH + H+ (R00115, EC 1.8.1.7). Catalysed by glutathione reductase (NADPH): SCE1572_38935.
* Glutathione <=> 5-Oxoproline + Cys-Gly. Glutathione <=> Cys-Gly + 5-Oxoproline (R11861, EC 4.3.2.7). Catalysed by glutathione-specific gamma-glutamylcyclotransferase: SCE1572_22420.
* Glutathione disulfide <=> Glutathione. 2 Glutathione + ROOH <=> Glutathione disulfide + H2O + ROH (R12578, EC 1.11.1.27). Catalysed by glutathione-dependent peroxiredoxin: SCE1572_06485.
* L-Fucose <=> L-Fucono-1,5-lactone. L-Fucose + NAD+ <=> L-Fucono-1,5-lactone + NADH + H+ (R08926, EC 1.1.1.122). Catalysed by D-threo-aldose 1-dehydrogenase: SCE1572_02300.
* L-Fucono-1,5-lactone <=> L-Fuconate. L-Fucono-1,5-lactone + H2O <=> L-Fuconate (R10689, EC 3.1.1.120). Catalysed by L-fucono-1,5-lactonase: SCE1572_49230.
* Nitroalkane <=> Nitrite. Ethylnitronate + Oxygen + Reduced FMN <=> Acetaldehyde + Nitrite + FMN + H2O (R00025, EC 1.13.12.16). Catalysed by nitronate monooxygenase: SCE1572_24260, SCE1572_32550.
* Peptide <=> L-Proline. Peptide + H2O <=> L-Proline + Peptide (R00135, EC 3.4.11.5). Catalysed by proline iminopeptidase: SCE1572_00550, SCE1572_03365, SCE1572_32370.
* 4-Hydroxy-2-oxoglutarate <=> Glyoxylate. 4-Hydroxy-2-oxoglutarate <=> Pyruvate + Glyoxylate (R00470, EC 4.1.3.42). Catalysed by 2-dehydro-3-deoxyphosphogluconate aldolase / (4S)-4-hydroxy-2-oxoglutarate aldolase: SCE1572_20580, SCE1572_31450.
* L-Asparagine <=> L-Aspartate. L-Asparagine + H2O <=> L-Aspartate + Ammonia (R00485, EC 3.5.1.1). Catalysed by L-asparaginase: SCE1572_20440; L-asparaginase / beta-aspartyl-peptidase: SCE1572_18375, SCE1572_22660.
* Nitrile <=> Ammonia. Nitrile + 2 H2O <=> Carboxylate + Ammonia (R00540, EC 3.5.5.1). Catalysed by nitrilase: SCE1572_09890, SCE1572_51170.
* L-Asparagine <=> L-Aspartate. ATP + L-Aspartate + L-Glutamine + H2O <=> AMP + Diphosphate + L-Asparagine + L-Glutamate (R00578, EC 6.3.5.4). Catalysed by asparagine synthase (glutamine-hydrolysing): SCE1572_22980, SCE1572_29900, SCE1572_50345.
* ITP <=> IMP. ITP + H2O <=> IMP + Diphosphate (R00720, EC 3.6.1.66). Catalysed by XTP/dITP diphosphohydrolase: SCE1572_17310, SCE1572_45790; nucleoside triphosphate diphosphatase: SCE1572_28640.
* ITP <=> IDP. ATP + IDP <=> ADP + ITP (R00722, EC 2.7.4.6). Catalysed by nucleoside-diphosphate kinase: SCE1572_17950.
* Ethanol <=> Acetaldehyde. Ethanol + NAD+ <=> Acetaldehyde + NADH + H+ (R00754, EC 1.1.1.1). Catalysed by S-(hydroxymethyl)glutathione dehydrogenase / alcohol dehydrogenase: SCE1572_03395, SCE1572_17030, SCE1572_42825.
* D-Sorbitol <=> D-Fructose. D-Sorbitol + NAD+ <=> D-Fructose + NADH + H+ (R00875, EC 1.1.1.14). Catalysed by L-iditol 2-dehydrogenase: SCE1572_16515.
* Dolichyl phosphate D-mannose <=> GDP-mannose + Dolichyl phosphate. GDP-mannose + Dolichyl phosphate <=> GDP + Dolichyl phosphate D-mannose (R01009, EC 2.4.1.83). Catalysed by dolichol-phosphate mannosyltransferase: SCE1572_42745.
* D-Ribose <=> D-Ribose 5-phosphate. ATP + D-Ribose <=> ADP + D-Ribose 5-phosphate (R01051, EC 2.7.1.15). Catalysed by ribokinase: SCE1572_04100, SCE1572_05620.
* ADP-ribose <=> D-Ribose 5-phosphate. ADP-ribose + H2O <=> AMP + D-Ribose 5-phosphate (R01054, EC 3.6.1.13, 3.6.1.-). Catalysed by ADP-ribose diphosphatase: SCE1572_14070, SCE1572_38115, SCE1572_48315.
* Histamine <=> L-Histidine. L-Histidine <=> Histamine + CO2 (R01167, EC 4.1.1.22). Catalysed by histidine decarboxylase: SCE1572_36655.
* 1,4-beta-D-Xylan <=> D-Xylose. D-Xylose + 1,4-beta-D-Xylan <=> 1,4-beta-D-Xylan + H2O (R01433, EC 3.2.1.37). Catalysed by xylan 1,4-beta-xylosidase: SCE1572_09240, SCE1572_13450, SCE1572_34535; xylan 1,4-beta-xylosidase: SCE1572_28685.
* D-Xylonate <=> 2-Dehydro-3-deoxy-D-xylonate. D-Xylonate <=> 2-Dehydro-3-deoxy-D-xylonate + H2O (R02429, EC 4.2.1.82). Catalysed by xylonate dehydratase: SCE1572_47090.
* 2-Dehydro-3-deoxy-D-xylonate <=> 2,5-Dioxopentanoate. 2-Dehydro-3-deoxy-D-xylonate <=> 2,5-Dioxopentanoate + H2O (R09186, EC 4.2.1.141). Catalysed by 2-dehydro-3-deoxy-D-arabinonate dehydratase: SCE1572_47080.
* D-Xylose <=> D-Xylulose (R01432, EC 5.3.1.5). Catalysed by xylose isomerase: SCE1572_01290, SCE1572_08390.
* Cob(I)alamin <=> Cobamide coenzyme. ATP + Cob(I)alamin <=> Triphosphate + Cobamide coenzyme (R01492, EC 2.5.1.17). Catalysed by cob(I)alamin adenosyltransferase: SCE1572_23120; cob(I)alamin adenosyltransferase: SCE1572_01950.
* Deoxycytidine <=> dCMP. dCMP + H2O <=> Deoxycytidine + Orthophosphate (R01664, EC 3.1.3.5). Catalysed by 5'-nucleotidase: SCE1572_50500; 5'/3'-nucleotidase: SCE1572_18135; 5'-nucleotidase / UDP-sugar diphosphatase: SCE1572_34230, SCE1572_51275.
